One subsystem of EMBL GEMs Anaerosporobacter mobilis DSM 15930, a genome-scale metabolic model of Anaerosporobacter mobilis DSM 15930: 32 reactions and 23 genes.
The model file names no subsystems; reactions are grouped by the subsystem or pathway that their identifiers have in BiGG, VMH, KEGG or MetaCyc, so a group may be only a fragment of its pathway.

- N2-Acetyl-L-ornithine + H2O -> Acetate + Ornithine in the cytosol. Acetylornithine deacetylase (EC 3.5.1.16), no gene assigned.
- Carbamoyl phosphate + Ornithine <-> L-Citrulline + H+ + Phosphate in the cytosol. Ornithine carbamoyltransferase (EC 2.1.3.3), encoded by WP_073285107.1.
- L-Aspartate + ATP + L-Citrulline -> AMP + N(omega)-(L-Arginino)succinate + H+ + Diphosphate in the cytosol. Argininosuccinate synthase (EC 6.3.4.5), encoded by WP_073287821.1 or WP_073288587.1.
- N(omega)-(L-Arginino)succinate <-> L-Arginine + Fumarate in the cytosol. Argininosuccinate lyase (EC 4.3.2.1), encoded by WP_073291446.1.
- L-Arginine + H+ -> Agmatine + CO2 in the cytosol. Arginine decarboxylase (EC 4.1.1.19), encoded by WP_073287176.1.
- Agmatine + H2O -> Putrescine + Urea in the cytosol. Agmatinase (EC 3.5.3.11), no gene assigned.
- 2-Oxoglutarate + Putrescine -> 4-Aminobutanal + L-Glutamate in the cytosol. Putrescine Transaminase (EC 2.6.1.82), encoded by WP_073282320.1 or WP_073289891.1.
- 4-Aminobutanal + H2O + Nicotinamide adenine dinucleotide -> 4-Aminobutanoate + 2 H+ + Nicotinamide adenine dinucleotide - reduced in the cytosol. Aminobutyraldehyde dehydrogenase (EC 1.2.1.3), encoded by WP_073289889.1.
- 4-Aminobutanoate + 2-Oxoglutarate -> L-Glutamate + Succinic semialdehyde in the cytosol. 4-aminobutyrate transaminase (EC 2.6.1.19), encoded by WP_073282320.1.
- Acetyl-CoA + L-Glutamate -> N-Acetyl-L-glutamate + Coenzyme A + H+ in the cytosol. N-acetylglutamate synthase (EC 2.3.1.1), encoded by WP_073288582.1.
- N-Acetyl-L-glutamate + ATP -> N-Acetyl-L-glutamyl 5-phosphate + ADP in the cytosol. Acetylglutamate kinase (EC 2.7.2.8), encoded by WP_084139261.1.
- N-Acetyl-L-glutamate 5-semialdehyde + Nicotinamide adenine dinucleotide phosphate + Phosphate <-> N-Acetyl-L-glutamyl 5-phosphate + H+ + Nicotinamide adenine dinucleotide phosphate - reduced in the cytosol. N-acetyl-g-glutamyl-phosphate reductase (EC 1.2.1.38), encoded by WP_073285741.1 or WP_073291448.1.
- N2-Acetyl-L-ornithine + 2-Oxoglutarate <-> N-Acetyl-L-glutamate 5-semialdehyde + L-Glutamate in the cytosol. Acetylornithine transaminase (EC 2.6.1.11), encoded by WP_073288577.1.
- ATP + L-Glutamate -> ADP + L-Glutamate 5-phosphate in the cytosol. Glutamate 5-kinase (EC 2.7.2.11), encoded by WP_073284358.1.
- L-Glutamate 5-phosphate + H+ + Nicotinamide adenine dinucleotide phosphate - reduced -> L-Glutamate 5-semialdehyde + Nicotinamide adenine dinucleotide phosphate + Phosphate in the cytosol. Glutamate-5-semialdehyde dehydrogenase (EC 1.2.1.41), encoded by WP_073284348.1.
- L-Glutamate 5-semialdehyde -> 1-Pyrroline-5-carboxylate + H+ + H2O in the cytosol. L-glutamate 5-semialdehyde dehydratase (spontaneous), spontaneous (no gene).
- 1-Pyrroline-5-carboxylate + 2 H+ + Nicotinamide adenine dinucleotide phosphate - reduced -> Nicotinamide adenine dinucleotide phosphate + L-Proline in the cytosol. Pyrroline-5-carboxylate reductase (EC 1.5.1.2), encoded by WP_073289978.1.
- 1-Pyrroline-5-carboxylate + 2 H+ + Nicotinamide adenine dinucleotide - reduced -> Nicotinamide adenine dinucleotide + L-Proline in the cytosol. Pyrroline-5-carboxylate reductase(nadh) (EC 1.5.99.8), encoded by WP_073289978.1.
- H2O + Nicotinamide adenine dinucleotide + Succinic semialdehyde -> 2 H+ + Nicotinamide adenine dinucleotide - reduced + Succinate in the cytosol. Succinate-semialdehyde dehydrogenase (NAD) (EC 1.2.1.24), encoded by WP_073283947.1.
- H2O + Nicotinamide adenine dinucleotide phosphate + Succinic semialdehyde -> 2 H+ + Nicotinamide adenine dinucleotide phosphate - reduced + Succinate in the cytosol. Succinate-semialdehyde dehydrogenase (NADP) (EC 1.2.1.79), encoded by WP_073283947.1.
- S-Adenosylmethioninamine + Putrescine -> 5-Methylthioadenosine + H+ + Spermidine in the cytosol. Spermidine synthase (EC 2.5.1.16), encoded by WP_073287484.1.
- 5-Methylthioadenosine + H2O -> 5-Methylthio-D-ribose + Adenine in the cytosol. Methylthioadenosine nucleosidase (EC 3.2.2.9), encoded by WP_073286900.1.
- L-Arginine + Succinyl-CoA -> Coenzyme A + H+ + N2-Succinyl-L-arginine in the cytosol. Arginine succinyltransferase (EC 2.3.1.109), no gene assigned.
- 2 H+ + 2 H2O + N2-Succinyl-L-arginine -> CO2 + 2 Ammonium + N2-Succinyl-L-ornithine in the cytosol. Succinylarginine dihydrolase (EC 3.5.3.23), encoded by WP_073288577.1.
- 2-Oxoglutarate + N2-Succinyl-L-ornithine -> L-Glutamate + N2-Succinyl-L-glutamate 5-semialdehyde in the cytosol. Succinylornithine transaminase (EC 2.6.1.81), encoded by WP_073288577.1.
- H2O + Nicotinamide adenine dinucleotide + N2-Succinyl-L-glutamate 5-semialdehyde -> 2 H+ + Nicotinamide adenine dinucleotide - reduced + N2-Succinyl-L-glutamate in the cytosol. Succinylglutamic semialdehyde dehydrogenase (EC 1.2.1.71), no gene assigned.
- H2O + N2-Succinyl-L-glutamate -> L-Glutamate + Succinate in the cytosol. Succinylglutamate desuccinylase (EC 3.5.1.96), no gene assigned.
- Ornithine -> Ammonium + L-Proline in the cytosol. Ornithine cyclodeaminase (EC 4.3.1.12), encoded by WP_073285976.1.
- H+ + Ornithine -> CO2 + Putrescine in the cytosol. Ornithine Decarboxylase (EC 4.1.1.17), encoded by WP_073287176.1.
- 2-Oxoglutarate + Ornithine -> L-Glutamate + L-Glutamate 5-semialdehyde in the cytosol. Ornithine transaminase (EC 2.6.1.13), encoded by WP_073288577.1 or WP_073289891.1.
- S-Adenosyl-L-methionine + H+ -> S-Adenosylmethioninamine + CO2 in the cytosol. Adenosylmethionine decarboxylase (EC 4.1.1.50), encoded by WP_073287173.1.
- 2 ATP + L-Glutamine + H2O + Bicarbonate -> 2 ADP + Carbamoyl phosphate + L-Glutamate + 2 H+ + Phosphate in the cytosol. Carbamoyl-phosphate synthase (glutamine-hydrolysing) (EC 6.3.5.5), encoded by WP_073288212.1 or (WP_073288212.1 and WP_073288214.1).

Subsystem: Arginine and proline metabolism